One subsystem of KBase model GCF_000827005.1, a genome-scale metabolic model of Streptomyces albus: 4 reactions and 5 genes.
The model file names no subsystems; reactions are grouped by the subsystem or pathway that their identifiers have in BiGG, VMH, KEGG or MetaCyc, so a group may be only a fragment of its pathway.

1. D-Fructose 1-phosphate D-glyceraldehyde-3-phosphate-lyase, EC 4.1.2.13
   D-fructose-1-phosphate <-> Glycerone-phosphate + D-Glyceraldehyde  (cytosol)
   Genes: SLNWT_RS14595

2. D-Glucitol:NAD+ 2-oxidoreductase, EC 1.1.1.124, 1.1.1.138, 1.1.1.14
   NAD + Sorbitol <-> NADH + H+ + D-Fructose  (cytosol)
   Genes: SLNWT_RS04750

3. D-Mannose 6-phosphate 1,6-phosphomutase, EC 5.4.2.8
   D-mannose-6-phosphate <-> D-Mannose1-phosphate  (cytosol)
   Genes: SLNWT_RS30245 and SLNWT_RS22295 and SLNWT_RS11975

4. GTP:alpha-D-mannose-1-phosphate guanylyltransferase, EC 2.7.7.13
   GTP + D-Mannose1-phosphate <-> PPi + GDP-mannose  (cytosol)
   Genes: SLNWT_RS30245

Subsystem: Fructose and mannose metabolism